A KEGG organism pathway
Organism: Arthrobacter sp. U41 (Prokaryotes > Bacteria > Actinomycetota > Arthrobacter)
The steps and any description are KEGG's general ones. This genome's genes are matched to them by orthology.

Reaction sequence 1 (genes listed for only part of it):
Step 1: Acetyl-CoA <=> Malonyl-CoA. ATP + Acetyl-CoA + HCO3- <=> ADP + Orthophosphate + Malonyl-CoA (R00742, EC 6.4.1.2). Catalysed by acetyl-CoA carboxylase, biotin carboxylase subunit: ASPU41_03585; acetyl-CoA carboxylase biotin carboxyl carrier protein: ASPU41_03580; acetyl-CoA/propionyl-CoA/long-chain acyl-CoA carboxylase, biotin carboxylase, biotin carboxyl carrier protein: ASPU41_05920, ASPU41_11590.
Step 2: Malonyl-CoA => Malonyl-[acyl-carrier protein]. Malonyl-CoA + Acyl-carrier protein <=> CoA + Malonyl-[acyl-carrier protein] (R01626, EC 2.3.1.39). Catalysed by [acyl-carrier-protein] S-malonyltransferase: ASPU41_18015.
Step 3: From the substrate of step 1: Acetyl-CoA => Acetyl-[acyl-carrier protein]. Reaction R01624. No gene is listed for this step.
Step 4: Acetyl-[acyl-carrier protein] + Malonyl-[acyl-carrier protein] => Acetoacetyl-[acp]. Acetyl-[acyl-carrier protein] + Malonyl-[acyl-carrier protein] <=> Acetoacetyl-[acp] + CO2 + Acyl-carrier protein (R04355, EC 2.3.1.179). Catalysed by 3-oxoacyl-[acyl-carrier-protein] synthase II: ASPU41_07280, ASPU41_18030.
  Alternative to steps 3-4: Acetyl-CoA + Malonyl-[acyl-carrier protein] => Acetoacetyl-[acp]. Acetyl-CoA + Malonyl-[acyl-carrier protein] <=> Acetoacetyl-[acp] + CoA + CO2 (R10707, EC 2.3.1.180). Catalysed by 3-oxoacyl-[acyl-carrier-protein] synthase III: ASPU41_18020.

Further reactions:
  Acetoacetyl-[acp] <=> (3R)-3-Hydroxybutanoyl-[acyl-carrier protein]. (3R)-3-Hydroxybutanoyl-[acyl-carrier protein] + NADP+ <=> Acetoacetyl-[acp] + NADPH + H+ (R04533, EC 1.1.1.100). Catalysed by 3-oxoacyl-[acyl-carrier protein] reductase: ASPU41_03405, ASPU41_03545, ASPU41_03705, ASPU41_04810, ASPU41_15665, ASPU41_15805.
  Butyryl-[acp] + Malonyl-[acyl-carrier protein] => 3-Oxohexanoyl-[acp]. Butyryl-[acp] + Malonyl-[acyl-carrier protein] <=> 3-Oxohexanoyl-[acp] + CO2 + Acyl-carrier protein (R04952, EC 2.3.1.179). Catalysed by 3-oxoacyl-[acyl-carrier-protein] synthase II: ASPU41_07280, ASPU41_18030.
  3-Oxohexanoyl-[acp] <=> (3R)-3-Hydroxyhexanoyl-[acyl-carrier protein]. (3R)-3-Hydroxyhexanoyl-[acyl-carrier protein] + NADP+ <=> 3-Oxohexanoyl-[acp] + NADPH + H+ (R04953, EC 1.1.1.100). Catalysed by 3-oxoacyl-[acyl-carrier protein] reductase: ASPU41_03405, ASPU41_03545, ASPU41_03705, ASPU41_04810, ASPU41_15665, ASPU41_15805.
  Hexanoyl-[acp] + Malonyl-[acyl-carrier protein] => 3-Oxooctanoyl-[acp]. Hexanoyl-[acp] + Malonyl-[acyl-carrier protein] <=> 3-Oxooctanoyl-[acp] + CO2 + Acyl-carrier protein (R04957, EC 2.3.1.179). Catalysed by 3-oxoacyl-[acyl-carrier-protein] synthase II: ASPU41_07280, ASPU41_18030.
  3-Oxooctanoyl-[acp] <=> (3R)-3-Hydroxyoctanoyl-[acyl-carrier protein]. (3R)-3-Hydroxyoctanoyl-[acyl-carrier protein] + NADP+ <=> 3-Oxooctanoyl-[acp] + NADPH + H+ (R04536, EC 1.1.1.100). Catalysed by 3-oxoacyl-[acyl-carrier protein] reductase: ASPU41_03405, ASPU41_03545, ASPU41_03705, ASPU41_04810, ASPU41_15665, ASPU41_15805.
  Octanoyl-[acp] + Malonyl-[acyl-carrier protein] => 3-Oxodecanoyl-[acp]. Octanoyl-[acp] + Malonyl-[acyl-carrier protein] <=> 3-Oxodecanoyl-[acp] + CO2 + Acyl-carrier protein (R04960, EC 2.3.1.179). Catalysed by 3-oxoacyl-[acyl-carrier-protein] synthase II: ASPU41_07280, ASPU41_18030.
  3-Oxodecanoyl-[acp] <=> (3R)-3-Hydroxydecanoyl-[acyl-carrier protein]. (3R)-3-Hydroxydecanoyl-[acyl-carrier protein] + NADP+ <=> 3-Oxodecanoyl-[acp] + NADPH (R04534, EC 1.1.1.100). Catalysed by 3-oxoacyl-[acyl-carrier protein] reductase: ASPU41_03405, ASPU41_03545, ASPU41_03705, ASPU41_04810, ASPU41_15665, ASPU41_15805.
  Decanoyl-[acp] + Malonyl-[acyl-carrier protein] => 3-Oxododecanoyl-[acp]. Decanoyl-[acp] + Malonyl-[acyl-carrier protein] <=> 3-Oxododecanoyl-[acp] + CO2 + Acyl-carrier protein (R04963, EC 2.3.1.179). Catalysed by 3-oxoacyl-[acyl-carrier-protein] synthase II: ASPU41_07280, ASPU41_18030.
  3-Oxododecanoyl-[acp] <=> (3R)-3-Hydroxydodecanoyl-[acyl-carrier protein]. (3R)-3-Hydroxydodecanoyl-[acyl-carrier protein] + NADP+ <=> 3-Oxododecanoyl-[acp] + NADPH + H+ (R04964, EC 1.1.1.100). Catalysed by 3-oxoacyl-[acyl-carrier protein] reductase: ASPU41_03405, ASPU41_03545, ASPU41_03705, ASPU41_04810, ASPU41_15665, ASPU41_15805.
  Dodecanoyl-[acyl-carrier protein] + Malonyl-[acyl-carrier protein] => 3-Oxotetradecanoyl-[acp]. Dodecanoyl-[acyl-carrier protein] + Malonyl-[acyl-carrier protein] <=> 3-Oxotetradecanoyl-[acp] + CO2 + Acyl-carrier protein (R04726, EC 2.3.1.179). Catalysed by 3-oxoacyl-[acyl-carrier-protein] synthase II: ASPU41_07280, ASPU41_18030.
  3-Oxotetradecanoyl-[acp] <=> (3R)-3-Hydroxytetradecanoyl-[acyl-carrier protein]. (3R)-3-Hydroxytetradecanoyl-[acyl-carrier protein] + NADP+ <=> 3-Oxotetradecanoyl-[acp] + NADPH + H+ (R04566, EC 1.1.1.100). Catalysed by 3-oxoacyl-[acyl-carrier protein] reductase: ASPU41_03405, ASPU41_03545, ASPU41_03705, ASPU41_04810, ASPU41_15665, ASPU41_15805.
  Tetradecanoyl-[acp] + Malonyl-[acyl-carrier protein] => 3-Oxohexadecanoyl-[acp]. Tetradecanoyl-[acp] + Malonyl-[acyl-carrier protein] <=> 3-Oxohexadecanoyl-[acp] + CO2 + Acyl-carrier protein (R04968, EC 2.3.1.179). Catalysed by 3-oxoacyl-[acyl-carrier-protein] synthase II: ASPU41_07280, ASPU41_18030.
  3-Oxohexadecanoyl-[acp] <=> (3R)-3-Hydroxypalmitoyl-[acyl-carrier protein]. (3R)-3-Hydroxypalmitoyl-[acyl-carrier protein] + NADP+ <=> 3-Oxohexadecanoyl-[acp] + NADPH + H+ (R04543, EC 1.1.1.100). Catalysed by 3-oxoacyl-[acyl-carrier protein] reductase: ASPU41_03405, ASPU41_03545, ASPU41_03705, ASPU41_04810, ASPU41_15665, ASPU41_15805.
  Hexadecanoic acid => Palmitoyl-CoA. ATP + Hexadecanoic acid + CoA <=> AMP + Palmitoyl-CoA + Diphosphate (R01280, EC 6.2.1.3). Catalysed by long-chain-fatty-acid---CoA ligase: ASPU41_03100, ASPU41_09965, ASPU41_10750, ASPU41_11320, ASPU41_13050, ASPU41_15270.
  Acyl-[acyl-carrier protein] + Malonyl-[acyl-carrier protein] => 3-Oxoacyl-[acyl-carrier protein]. Acyl-[acyl-carrier protein] + Malonyl-[acyl-carrier protein] <=> 3-Oxoacyl-[acyl-carrier protein] + CO2 + Acyl-carrier protein (R02768, EC 2.3.1.179). Catalysed by 3-oxoacyl-[acyl-carrier-protein] synthase II: ASPU41_07280, ASPU41_18030.
  3-Oxoacyl-[acyl-carrier protein] <=> (3R)-3-Hydroxyacyl-[acyl-carrier protein]. (3R)-3-Hydroxyacyl-[acyl-carrier protein] + NADP+ <=> 3-Oxoacyl-[acyl-carrier protein] + NADPH + H+ (R02767, EC 1.1.1.100). Catalysed by 3-oxoacyl-[acyl-carrier protein] reductase: ASPU41_03405, ASPU41_03545, ASPU41_03705, ASPU41_04810, ASPU41_15665, ASPU41_15805.
  Hexadecanoyl-[acp] + Malonyl-[acyl-carrier protein] => 3-Oxostearoyl-[acp]. Hexadecanoyl-[acp] + Malonyl-[acyl-carrier protein] <=> 3-Oxostearoyl-[acp] + Acyl-carrier protein + CO2 (R07762, EC 2.3.1.179). Catalysed by 3-oxoacyl-[acyl-carrier-protein] synthase II: ASPU41_07280, ASPU41_18030.
  3-Oxostearoyl-[acp] <=> (3R)-3-Hydroxyoctadecanoyl-[acyl-carrier protein]. 3-Oxostearoyl-[acp] + NADPH + H+ <=> (3R)-3-Hydroxyoctadecanoyl-[acyl-carrier protein] + NADP+ (R07763, EC 1.1.1.100). Catalysed by 3-oxoacyl-[acyl-carrier protein] reductase: ASPU41_03405, ASPU41_03545, ASPU41_03705, ASPU41_04810, ASPU41_15665, ASPU41_15805.
  Long-chain fatty acid => Long-chain acyl-CoA. ATP + Long-chain fatty acid + CoA <=> AMP + Diphosphate + Long-chain acyl-CoA (R00390, EC 6.2.1.3). Catalysed by long-chain-fatty-acid---CoA ligase: ASPU41_03100, ASPU41_09965, ASPU41_10750, ASPU41_11320, ASPU41_13050, ASPU41_15270.

Other genes on the map:
  ASPU41_08205: phosphopantetheine-binding protein [K02078]
  ASPU41_18025: acyl carrier protein [K02078]

This pathway is Fatty acid biosynthesis - Arthrobacter sp. U41.
KEGG pathway aru00061
Class: Metabolism > Lipid metabolism

Modules complete in this genome:
  beta-Oxidation, acyl-CoA synthesis (M00086)
